AGORA2 Salmonella enterica subsp enterica serovar Heidelberg str 41579: Nucleotide sugar metabolism
Organism: Salmonella enterica subsp enterica serovar Heidelberg str 41579
6 reactions and 14 genes.

- D-Glucose 1-phosphate + GTP + H+ -> GDP-glucose + Diphosphate in the cytosol. GTP:alpha-D-glucose-1-phosphate guanylyltransferase, encoded by SEEH1579_RS29340 or WP_000011576.1.
- CDP-3,6-dideoxy-D-glucose <-> CDP-3,6-dideoxy-D-mannose in the cytosol. CDP-3,6-dideoxy-D-glucose 2-epimerase, encoded by SEEH1579_RS37685.
- ADP + D-Glucose 1-phosphate + H+ <-> ADP alpha-D-glucoside(2-) + phosphate in the cytosol. ADP:glucose-1-phosphate adenylyltransferase, encoded by WP_001092252.1.
- dTTP + D-Glucose 1-phosphate + H+ -> dTDP-glucose(2-) + Diphosphate in the cytosol. Glucose-1-Phosphate Thymidylyltransferase (EC 2.7.7.24), encoded by WP_000857529.1 or SEEH1579_RS30210 or SEEH1579_RS37670 or WP_000676080.1.
- dTDP-glucose(2-) -> dTDP-4-dehydro-6-deoxy-alpha-D-glucose(2-) + H2O in the cytosol. DTDPglucose 4, 6-Dehydratase (EC 4.2.1.46), encoded by SEEH1579_RS30200 or SEEH1579_RS37675 or WP_000822143.1 or WP_000697840.1.
- ATP + alpha-D-Ribose 5-phosphate <-> ADP + H+ + D-Ribose 1,5-bisphosphate in the cytosol. ATP:D-ribose-5-phosphate 1-phosphotransferase, encoded by WP_000068097.1 or SEEH1579_RS38875.